Galactose metabolism in Streptococcus equi subsp. equi
Subsystem of 148942.549 (emmamglass/PATHGENN), a genome-scale metabolic model of Streptococcus equi subsp. equi. It holds 18 reactions and 32 genes.
The model file names no subsystems; reactions are grouped by the subsystem or pathway that their identifiers have in BiGG, VMH, KEGG or MetaCyc, so a group may be only a fragment of its pathway.
Gene identifiers with a prefix, such as sscu:CEP64_06365, appear to be sequence matches in KEGG and can belong to other species.

1. Protein-N(pai)-phosphohistidine:sugar N(pai)-phosphotransferase (rxn15459_c), EC 2.7.1.69
   beta-Lactose + Protein N-pros-phosphohistidine <=> Lactose-6-phosphate + Protein histidine  (cytosol)
   Genes: sscu:CEP64_06365 or sha:SH0846 or erm:EYR00_14535 or stb:SGPB_0909 or eft:M395_00605 or sie:SCIM_1142 or sez:Sez_0460 or sga:GALLO_1048 or ssob:DK181_06580 or sez:Sez_0459

2. Lactose 6-phosphate 6-phosphogalactohydrolase (rxn02332_c), EC 3.2.1.85
   H2O + Lactose-6-phosphate <=> beta-D-Glucose + 6-Phospho-D-galactose  (cytosol)
   Genes: seq:SZO_15220

3. D-Galactose 6-phosphate ketol-isomerase (rxn02318_c), EC 5.3.1.26
   6-Phospho-D-galactose <=> D-Tagatose 6-phosphate  (cytosol)
   Genes: sez:Sez_0453 or sez:Sez_0454

4. CTP:D-Tagatose 6-phosphate 1-phosphotransferase (rxn32803_c), EC 2.7.1.11
   D-Tagatose 6-phosphate + CTP <=> H+ + CDP + D-Tagatose 1,6-biphosphate  (cytosol)
   Genes: sez:Sez_0881

5. D-Tagatose 1,6-Bisphosphate D-Glyceraldehyde-3-Phosphate-Lyase (Glycerone-Phosphate-Forming) (rxn00787_c), EC 4.1.2.40
   D-Tagatose 1,6-biphosphate <=> Glycerone-phosphate + Glyceraldehyde3-phosphate  (cytosol)
   Genes: sezo:SeseC_01004 or seq:SZO_15260 or sus:Acid_1436

6. ITP:D-Tagatose 6-phosphate 1-phosphotransferase (rxn32571_c), EC 2.7.1.11
   ITP + D-Tagatose 6-phosphate <=> H+ + IDP + D-Tagatose 1,6-biphosphate  (cytosol)
   Genes: sez:Sez_0881

7. UTP:D-Tagatose 6-phosphate 1-phosphotransferase (rxn32492_c), EC 2.7.1.11
   UTP + D-Tagatose 6-phosphate <=> UDP + H+ + D-Tagatose 1,6-biphosphate  (cytosol)
   Genes: sez:Sez_0881

8. ATP:D-tagatose-6-phosphate 1-phosphotransferase (rxn33087_c), EC 2.7.1.11, 2.7.1.144, 2.7.1.56
   ATP + D-Tagatose 6-phosphate <=> ADP + H+ + D-Tagatose 1,6-biphosphate  (cytosol)
   Genes: sez:Sez_0881 or sezo:SeseC_00550

9. Protein-N(pai)-phosphohistidine:N-Acetyl-D-galactosamine N(pai)-phosphotransferase (rxn15728_c), EC 2.7.1.69
   N-Acetyl-beta-D-galactosamine + Protein N-pros-phosphohistidine <=> N-Acetyl-D-galactosamine 6-phosphate + Protein histidine  (cytosol)
   Genes: sezo:SeseC_01692 or sequ:Q426_02585 or seq:SZO_06630 or sezo:SeseC_01690

10. Protein-N(Pai)-Phosphohistidine:D-Galactosamine N(Pai)-Phosphotransferase (rxn11879_c), EC 2.7.1.69
   D-Chondrosamine + Protein N-pros-phosphohistidine <=> D-Galactosamine 6-phosphate + Protein histidine  (cytosol)
   Genes: seq:SZO_06630

11. Protein-N(pai)-phosphohistidine:sugar N(pai)-phosphotransferase (rxn06934_c), EC 2.7.1.69
   Dulcose + Protein N-pros-phosphohistidine <=> Galactitol 1-phosphate + Protein histidine  (cytosol)
   Genes: has:Halsa_0653

12. Sucrose Alpha-Glucohydrolase (rxn33488_c), EC 3.2.1.10, 3.2.1.20, 3.2.1.26
   Sucrose + H2O <=> D-Fructose + ALPHA-D-GLUCOSE  (cytosol)
   Genes: tur:AT726_07565 or sezo:SeseC_00425

13. Stachyose Fructohydrolase (rxn33560_c), EC 3.2.1.26
   Stachyose + H2O <=> Manninotriose + D-Fructose  (cytosol)
   Genes: sezo:SeseC_00425

14. Raffinose Fructohydrolase (rxn31954_c), EC 3.2.1.26
   Melitose + H2O <=> Melibiose + D-Fructose  (cytosol)
   Genes: sezo:SeseC_00425

15. Lactose galactohydrolase (rxn35560_c), EC 3.2.1.108
   H2O + beta-Lactose <=> beta D-Galactose + ALPHA-D-GLUCOSE  (cytosol)
   Genes: cchv:BTM20_11375 or seq:SZO_04600

16. 4-epimerase (rxn38829_c), EC 5.1.3.2
   UDP-glucose <=> UDP-galactose  (cytosol)
   Genes: sez:Sez_1743 or seu:SEQ_0975

17. UDPglucose:alpha-D-galactose-1-phosphate uridylyltransferase (rxn00701_c), EC 2.7.7.12
   UDP-glucose + D-Galactose 1-phosphate <=> UDP-galactose + Glucose-1-phosphate  (cytosol)
   Genes: vao:FA707_01720 or seu:SEQ_1963

18. ATP:D-galactose 1-phosphotransferase (rxn34770_c), EC 2.7.1.6
   ATP + Galactose <=> ADP + H+ + D-Galactose 1-phosphate  (cytosol)
   Genes: seq:SZO_02370